AGORA2 Acinetobacter baumannii AB 2007 09 110 01 7: Vitamin B12 metabolism
Organism: Acinetobacter baumannii AB 2007 09 110 01 7
13 reactions and 7 genes.

- ATP + Cobinamide + H+ ⇌ Adenosyl cobinamide + triphosphate(5-) in the cytosol. Cobinamide adenyltransferase (EC 2.5.1.17), no gene assigned.
- Adenosyl cobinamide + ATP → Adenosyl cobinamide phosphate + ADP + H+ in the cytosol. Adenosyl cobinamide kinase (EC 2.7.1.156), encoded by B748_RS0107030.
- Adenosyl cobinamide phosphate + GTP + H+ → Adenosine-GDP-cobinamide + Diphosphate in the cytosol. Adenosyl cobinamide phosphate guanyltransferase (EC 2.7.1.156), encoded by 1221252.3.1367_35.peg.
- Adenosine-GDP-cobinamide + N1-(alpha-D-ribosyl)-5,6-dimethylbenzimidazole → Adenosylcobalamin + GMP + H+ in the cytosol. Adenosylcobalamin 5-phosphate synthase (EC 3.1.3.73), encoded by 1221252.3.1363_38.peg.
- Adenosyl cobinamide + GTP → Adenosyl cobinamide phosphate + GDP + H+ in the cytosol. Adenosyl cobinamide kinase (GTP) (EC 2.7.1.156), encoded by B748_RS0107030.
- 2 S-Adenosyl-L-methionine + Coproporphyrinogen III → 2 CO2 + 2 5-Deoxyadenosine + 2 L-methionine + Protoporphyrinogen IX in the cytosol. Oxygen Independent coproporphyrinogen-III oxidase (EC 1.3.99.22), no gene assigned.
- 3 Fumarate + Protoporphyrinogen IX → Protoporphyrin + 3 Succinate in the cytosol. protoporphyrinogen oxidase (anaerobic) (EC 1.3.3.4), no gene assigned.
- ATP + Cob(I)yrinate a,c diamide + H+ → Adenosyl cobyrinate diamide + triphosphate(5-) in the cytosol. cob(I)yrinic acid a,c-diamide adenosyltransferase (EC 2.5.1.17), encoded by 1221252.3.99_30.peg.
- N1-(5-Phospho-alpha-D-ribosyl)-5,6-dimethylbenzimidazole + H2O → phosphate + N1-(alpha-D-ribosyl)-5,6-dimethylbenzimidazole in the cytosol. alpha-ribazole 5-phosphate phosphatase (EC 3.1.3.-), encoded by B748_RS0107020.
- S-Adenosyl-L-methionine + Uroporphyrinogen III ⇌ S-Adenosyl-L-homocysteine + H+ + Precorrin 1 in the cytosol. S adenosyl L methionine uroporphyrinogen III C methyltransferase, encoded by B748_RS0101610.
- S-Adenosyl-L-methionine + Precorrin 1 ⇌ S-Adenosyl-L-homocysteine + dihydrosirohydrochlorin in the cytosol. S adenosyl L methionine precorrin 1 C methyltransferase, encoded by B748_RS0101610.
- dihydrosirohydrochlorin + NAD+ → H+ + NADH + sirohydrochlorin in the cytosol. sirohydrochlorin dehydrogenase (NAD) (EC 1.3.1.76, 2.1.1.107), encoded by 1221252.3.312_1_2.peg or 1221252.3.312_1_2.peg.
- Fe2+ + sirohydrochlorin → 3 H+ + Siroheme in the cytosol. sirohydrochlorin ferrochelatase (EC 2.1.1.107, 1.3.1.76, 4.99.1.4), encoded by B748_RS0101610.

Genes: 1221252.3.1367_35.peg, B748_RS0107030, 1221252.3.1363_38.peg, 1221252.3.99_30.peg, B748_RS0101610, B748_RS0107020, 1221252.3.312_1_2.peg